Amino sugar and nucleotide sugar metabolism in Bacteroidales bacterium 52 46 (metagenomic species pangenome msp_1052)
Subsystem of Gut microbiome atlas model msp_1052, a genome-scale metabolic model of Bacteroidales bacterium 52 46 (metagenomic species pangenome msp_1052). It holds 20 reactions.
The model file names no subsystems; reactions are grouped by the subsystem or pathway that their identifiers have in BiGG, VMH, KEGG or MetaCyc, so a group may be only a fragment of its pathway.

1. Hexosaminidase (rxn00016), EC 3.2.1.52
   H2O + Chitobiose → 2 N-Acetyl-D-glucosamine  (cytosol)

2. ATP:N-acetyl-D-glucosamine 6-phosphotransferase (rxn00892), EC 2.7.1.59
   ATP + N-Acetyl-D-glucosamine → ADP + N-Acetyl-D-glucosamine 6-phosphate  (cytosol)

3. ATP:D-glucosamine phosphotransferase (rxn01439), EC 2.7.1.1, 2.7.1.8
   ATP + GLUM → ADP + D-Glucosamine phosphate  (cytosol)

4. D-Glucosamine 1-phosphate 1,6-phosphomutase (rxn01485), EC 5.4.2.10, 5.4.2.2
   D-Glucosamine1-phosphate ⇌ D-Glucosamine phosphate  (cytosol)

5. CTP:N-acylneuraminate cytidylyltransferase (rxn02943), EC 2.7.7.43
   CTP + NeuNGc → PPi + CMP-NeuNGc  (cytosol)

6. UDP-2-acetamido-4-amino-2,4,6-trideoxyglucose:2-oxoglutarate (rxn03122), EC 2.6.1.34
   2-Oxoglutarate + UDP-2-acetamido-4-amino-2,4,6-trideoxyglucose → L-Glutamate + UDP-2-acetamido-4-dehydro-2,6-dideoxyglucose  (cytosol)

7. Acetyl-CoA:D-glucosamine-1-phosphate N-acetyltransferase (rxn03638), EC 2.3.1.157, 2.3.1.4
   Acetyl-CoA + D-Glucosamine1-phosphate → CoA + H+ + N-Acetyl-D-glucosamine1-phosphate  (cytosol)

8. UTP:N-acetyl-alpha-D-glucosamine-1-phosphate uridylyltransferase (rxn00293), EC 2.7.7.23
   UTP + N-Acetyl-D-glucosamine1-phosphate ⇌ PPi + UDP-N-acetylglucosamine  (cytosol)

9. UDP-N-acetyl-D-glucosamine 2-epimerase (rxn00292), EC 5.1.3.14
   H2O + UDP-N-acetylglucosamine → UDP + N-Acetyl-D-mannosamine  (cytosol)

10. N-Acetylneuraminate pyruvate-lyase (pyruvate-phosphorylating) (rxn01316), EC 2.5.1.56, 4.1.3.19
   H2O + Phosphoenolpyruvate + N-Acetyl-D-mannosamine → Phosphate + H+ + Neu5Ac  (cytosol)

11. CTP:N-acylneuraminate cytidylyltransferase (rxn00827), EC 2.7.7.43
   CTP + Neu5Ac → PPi + CMP-N-acetylneuraminate  (cytosol)

12. ATP:N-acyl-D-mannosamine 6-phosphotransferase (rxn01951), EC 2.7.1.60
   ATP + N-Acetyl-D-mannosamine → ADP + N-Acetylmannosamine 6-phosphate  (cytosol)

13. N-Acetylneuraminate 9-phosphate pyruvate-lyase (rxn03064), EC 2.5.1.56, 2.5.1.57
   H2O + Phosphoenolpyruvate + N-Acetylmannosamine 6-phosphate → Phosphate + H+ + N-Acetylneuraminate 9-phosphate  (cytosol)

14. UDP-N-acetyl-D-glucosamine 2-epimerase (rxn00297), EC 5.1.3.14
   UDP-N-acetylglucosamine ⇌ UDP-N-acetyl-D-mannosamine  (cytosol)

15. rxn01953, EC 3.1.4.-, 5.1.3.14
   H2O + UDP-N-acetyl-D-mannosamine → UDP + N-Acetyl-D-mannosamine  (cytosol)

16. Phosphoenolpyruvate:UDP-N-acetyl-D-glucosamine (rxn00461), EC 2.5.1.7
   UDP-N-acetylglucosamine + Phosphoenolpyruvate ⇌ Phosphate + H+ + UDP-N-acetylglucosamine enolpyruvate  (cytosol)

17. UDP-N-acetylmuramate:NADP+ oxidoreductase (rxn02284), EC 1.1.1.158
   NADH + H+ + UDP-N-acetylglucosamine enolpyruvate → NAD + UDP-MurNAc  (cytosol)

18. UDP-N-acetylmuramate:NADP+ oxidoreductase (rxn02285), EC 1.1.1.158
   NADPH + H+ + UDP-N-acetylglucosamine enolpyruvate → NADP + UDP-MurNAc  (cytosol)

19. rxn04703, EC 1.1.1.-
   H2O + 2 NAD + UDP-N-acetyl-D-galactosamine → 2 NADH + 3 H+ + UDP-N-acetyl-D-galactosaminuronic acid  (cytosol)

20. rxn07476, EC 2.7.8.-
   Undecaprenylphosphate + UDP-L-Ara4FN ⇌ UDP + Undecaprenyl phosphate alpha-L-Ara4FN  (cytosol)